AGORA2 Streptococcus pneumoniae PCS8106: Urea cycle
Organism: Streptococcus pneumoniae PCS8106
4 reactions and 2 genes.

- L-Glutamate 5-semialdehyde -> 1-Pyrroline-5-carboxylate + H2O + H+ in the cytosol. L-Glutamate 5-Semialdehyde Dehydratase (Spontaneous), no gene assigned.
- Carbamoyl phosphate + Ornithine <-> L-citrulline + H+ + phosphate in the cytosol. ornithine carbamoyltransferase (EC 2.1.3.3), encoded by 1159081.3.85_21.peg.
- H+ + Ornithine -> CO2 + Putrescine in the cytosol. Ornithine Decarboxylase (EC 4.1.1.17), no gene assigned.
- S-Adenosylmethioninamine + Putrescine -> 5-Methylthioadenosine + H+ + Spermidine in the cytosol. Spermidine Synthase (EC 2.5.1.16), encoded by PCS8106_RS09410.